A KEGG organism pathway
Organism: Pandoraea pnomenusa 3kgm (Prokaryotes > Bacteria > Betaproteobacteria > Pandoraea)
The steps and any description are KEGG's general ones. This genome's genes are matched to them by orthology.

Reaction sequence 1 (genes listed for only part of it)
(1) Phenylacetic acid => Phenylacetyl-CoA. ATP + Phenylacetic acid + CoA <=> AMP + Diphosphate + Phenylacetyl-CoA (R02539, EC 6.2.1.30). Catalysed by phenylacetate-CoA ligase: U875_01400.
(2) Phenylacetyl-CoA => 2-(1,2-Epoxy-1,2-dihydrophenyl)acetyl-CoA. Phenylacetyl-CoA + Oxygen + NADPH + H+ <=> 2-(1,2-Epoxy-1,2-dihydrophenyl)acetyl-CoA + H2O + NADP+ (R09838, EC 1.14.13.149). Catalysed by ring-1,2-phenylacetyl-CoA epoxidase subunit PaaA: U875_24800; ring-1,2-phenylacetyl-CoA epoxidase subunit PaaB: U875_24795; ring-1,2-phenylacetyl-CoA epoxidase subunit PaaC: U875_24790; ring-1,2-phenylacetyl-CoA epoxidase subunit PaaD: U875_24785; ring-1,2-phenylacetyl-CoA epoxidase subunit PaaE: U875_24780.
(3) 2-(1,2-Epoxy-1,2-dihydrophenyl)acetyl-CoA <=> 2-Oxepin-2(3H)-ylideneacetyl-CoA (R09837, EC 5.3.3.18). Catalysed by 2-(1,2-epoxy-1,2-dihydrophenyl)acetyl-CoA isomerase: U875_01410.
(4) 2-Oxepin-2(3H)-ylideneacetyl-CoA => 3-Oxo-5,6-dehydrosuberyl-CoA semialdehyde. Reaction R09836. No gene is listed for this step.
(5) 3-Oxo-5,6-dehydrosuberyl-CoA semialdehyde => 3-Oxo-5,6-dehydrosuberyl-CoA. Reaction R09820. No gene is listed for this step.
(6) 3-Oxo-5,6-dehydrosuberyl-CoA => 5-Carboxy-2-pentenoyl-CoA. 3-Oxo-5,6-dehydrosuberyl-CoA + CoA <=> 5-Carboxy-2-pentenoyl-CoA + Acetyl-CoA (R09839, EC 2.3.1.223). Catalysed by 2-(1,2-epoxy-1,2-dihydrophenyl)acetyl-CoA isomerase: U875_01410.
(7) 5-Carboxy-2-pentenoyl-CoA => (3S)-3-Hydroxyadipyl-CoA. 5-Carboxy-2-pentenoyl-CoA + H2O <=> (3S)-3-Hydroxyadipyl-CoA (R06942, EC 4.2.1.17). Catalysed by enoyl-CoA hydratase: U875_01425.
(8) (3S)-3-Hydroxyadipyl-CoA => 3-Oxoadipyl-CoA. (3S)-3-Hydroxyadipyl-CoA + NAD+ <=> 3-Oxoadipyl-CoA + NADH + H+ (R06941, EC 1.1.1.157). Catalysed by 3-hydroxybutyryl-CoA dehydrogenase: U875_15015, U875_21770.
(9) 3-Oxoadipyl-CoA => Succinyl-CoA. Reaction R00829. No gene is listed for this step.

Reaction sequence 2 (genes listed for only part of it)
(1) trans-Cinnamate => cis-3-(3-Carboxyethenyl)-3,5-cyclohexadiene-1,2-diol. trans-Cinnamate + Oxygen + NADH + H+ <=> cis-3-(3-Carboxyethenyl)-3,5-cyclohexadiene-1,2-diol + NAD+ (R06783, EC 1.14.12.19). Catalysed by 3-phenylpropionate/trans-cinnamate dioxygenase ferredoxin reductase component: U875_10885; 3-phenylpropionate/trans-cinnamate dioxygenase ferredoxin component: U875_05005.
(2) cis-3-(3-Carboxyethenyl)-3,5-cyclohexadiene-1,2-diol => trans-2,3-Dihydroxycinnamate. Reaction R06785. No gene is listed for this step.
(3) From the substrate of step 1: trans-Cinnamate => trans-3-Hydroxycinnamate. Reaction R06781. No gene is listed for this step.
(4) trans-3-Hydroxycinnamate => trans-2,3-Dihydroxycinnamate. trans-3-Hydroxycinnamate + Oxygen + NADH + H+ <=> trans-2,3-Dihydroxycinnamate + H2O + NAD+ (R06787, EC 1.14.13.127). Catalysed by 3-(3-hydroxy-phenyl)propionate hydroxylase: U875_05840, U875_20200, U875_21900.
(5) trans-2,3-Dihydroxycinnamate => 2-Hydroxy-6-ketononatrienedioate. Reaction R06788. No gene is listed for this step.
(6) 2-Hydroxy-6-ketononatrienedioate => 2-Hydroxy-2,4-pentadienoate. Reaction R06789. No gene is listed for this step.
(7) 2-Hydroxy-2,4-pentadienoate => 4-Hydroxy-2-oxopentanoate. 2-Hydroxy-2,4-pentadienoate + H2O <=> 4-Hydroxy-2-oxopentanoate (R02601, EC 4.2.1.80). Catalysed by 2-keto-4-pentenoate hydratase: U875_18220.
(8) 4-Hydroxy-2-oxopentanoate => Acetaldehyde. Acetaldehyde + Pyruvate <=> 4-Hydroxy-2-oxopentanoate (R00750, EC 4.1.3.39). Catalysed by 4-hydroxy 2-oxovalerate aldolase: U875_05300, U875_16890.
(9) Acetaldehyde <=> Acetyl-CoA. Acetaldehyde + CoA + NAD+ <=> Acetyl-CoA + NADH + H+ (R00228, EC 1.2.1.10). Catalysed by acetaldehyde dehydrogenase: U875_05295, U875_16895.

Further reactions
3-(3-Hydroxyphenyl)propanoic acid => 3-(2,3-Dihydroxyphenyl)propanoate. 3-(3-Hydroxyphenyl)propanoic acid + Oxygen + NADH + H+ <=> 3-(2,3-Dihydroxyphenyl)propanoate + H2O + NAD+ (R06786, EC 1.14.13.127). Catalysed by 3-(3-hydroxy-phenyl)propionate hydroxylase: U875_05840, U875_20200, U875_21900.
Phenylpropanoate => cis-3-(Carboxy-ethyl)-3,5-cyclo-hexadiene-1,2-diol. Phenylpropanoate + Oxygen + NADH + H+ <=> cis-3-(Carboxy-ethyl)-3,5-cyclo-hexadiene-1,2-diol + NAD+ (R06782, EC 1.14.12.19). Catalysed by 3-phenylpropionate/trans-cinnamate dioxygenase ferredoxin reductase component: U875_10885; 3-phenylpropionate/trans-cinnamate dioxygenase ferredoxin component: U875_05005.
Phenylacetyl-CoA => Phenylacetic acid. Phenylacetyl-CoA + H2O <=> Phenylacetic acid + CoA (R09840, EC 3.1.2.-). Catalysed by acyl-CoA thioesterase: U875_01405.
Phenylpyruvate <=> L-Phenylalanine. L-Phenylalanine + 2-Oxoglutarate <=> Phenylpyruvate + L-Glutamate (R00694, EC 2.6.1.57, 2.6.1.9). Catalysed by histidinol-phosphate aminotransferase: U875_00615, U875_14800; aromatic-amino-acid transaminase: U875_00155, U875_15470, U875_20250.
D-Phenylalanine => Phenylpyruvate. D-Phenylalanine + H2O + Quinone <=> Phenylpyruvate + Ammonia + Hydroquinone (R01374, EC 1.4.5.1). Catalysed by D-amino-acid dehydrogenase: U875_07230, U875_10460, U875_15850, U875_20330.
Phenylpyruvate => 2-Hydroxyphenylacetate. Phenylpyruvate + Oxygen <=> 2-Hydroxyphenylacetate + CO2 (R01372, EC 1.13.11.27). Catalysed by 4-hydroxyphenylpyruvate dioxygenase: U875_20240.
D-Phenylalanine <=> Phenylpyruvate. D-Phenylalanine + 2-Oxoglutarate <=> Phenylpyruvate + D-Glutamate (R01582, EC 2.6.1.21). Catalysed by D-alanine transaminase: U875_21390.
2-Phenylacetamide => Phenylacetic acid. 2-Phenylacetamide + H2O <=> Phenylacetic acid + Ammonia (R02540, EC 3.5.1.4). Catalysed by amidase: U875_06375, U875_11445.
L-Phenylalanine => L-Tyrosine. Tetrahydrobiopterin + L-Phenylalanine + Oxygen <=> Dihydrobiopterin + L-Tyrosine + H2O (R01795, EC 1.14.16.1). Catalysed by phenylalanine-4-hydroxylase: U875_23655.

This pathway is Phenylalanine metabolism - Pandoraea pnomenusa 3kgm.
KEGG pathway ppk00360
Class: Metabolism > Amino acid metabolism
